# Nicotinate and nicotinamide metabolism - Lacticaseibacillus paracasei BD-II
KEGG pathway lcs00760
Organism: Lacticaseibacillus paracasei BD-II (Prokaryotes > Bacteria > Bacilli > Lacticaseibacillus)
Derived from the reference map by orthology, which does not show that the pathway is active here.
Class: Metabolism > Metabolism of cofactors and vitamins

Reactions:
- Nicotinate D-ribonucleotide <=> Deamino-NAD+. ATP + Nicotinate D-ribonucleotide <=> Diphosphate + Deamino-NAD+ (R03005, EC 2.7.7.18). Catalysed by nicotinate-nucleotide adenylyltransferase: nadD (LCBD_1883).
- Deamino-NAD+ => NAD+. ATP + Deamino-NAD+ + Ammonia <=> AMP + Diphosphate + NAD+ (R00189, EC 6.3.1.5). Catalysed by NAD+ synthase: nadE (LCBD_2000).
- Succinate semialdehyde => Succinate. Succinate semialdehyde + NAD+ + H2O <=> Succinate + NADH + H+ (R00713, EC 1.2.1.16). Catalysed by succinate-semialdehyde dehydrogenase / glutarate-semialdehyde dehydrogenase: LCBD_2458.
- Succinate semialdehyde => Succinate. Succinate semialdehyde + NADP+ + H2O <=> Succinate + NADPH + H+ (R00714, EC 1.2.1.16, 1.2.1.79). Catalysed by succinate-semialdehyde dehydrogenase / glutarate-semialdehyde dehydrogenase: LCBD_2458.
- Nicotinate D-ribonucleotide <=> Nicotinate. Nicotinate D-ribonucleotide + Diphosphate + ADP + Orthophosphate <=> Nicotinate + 5-Phospho-alpha-D-ribose 1-diphosphate + ATP + H2O + H+ (R01724, EC 6.3.4.21). Catalysed by nicotinate phosphoribosyltransferase: LCBD_2002, pncB (LCBD_2984).
- Nicotinate D-ribonucleoside <=> Nicotinate. Nicotinate D-ribonucleoside + Orthophosphate <=> Nicotinate + alpha-D-Ribose 1-phosphate + H+ (R02295, EC 2.4.2.1). Catalysed by purine-nucleoside phosphorylase: deoD (LCBD_0272).
- Nicotinamide D-ribonucleotide <=> NAD+. ATP + Nicotinamide D-ribonucleotide <=> Diphosphate + NAD+ (R00137, EC 2.7.7.18). Catalysed by nicotinate-nucleotide adenylyltransferase: nadD.
- NAD+ => NADP+. ATP + NAD+ <=> ADP + NADP+ (R00104, EC 2.7.1.23). Catalysed by NAD+ kinase: ppnK (LCBD_0998).
- NAD+ => Nicotinamide. NAD+ + Histone N6-acetyl-L-lysine + H2O <=> Nicotinamide + Histone-L-lysine + O-Acetyl-ADP-ribose + H+ (R10633, EC 2.3.1.286). Catalysed by NAD-dependent protein deacetylase/lipoamidase: LCBD_2787.
- NAD+ => Nicotinamide. NAD+ + Protein N6-acetyl-L-lysine + H2O <=> Nicotinamide + Protein lysine + O-Acetyl-ADP-ribose + H+ (R10634, EC 2.3.1.286). Catalysed by NAD-dependent protein deacetylase/lipoamidase: LCBD_2787.
- Nicotinamide-beta-riboside <=> Nicotinamide. Nicotinamide-beta-riboside + Orthophosphate <=> Nicotinamide + alpha-D-Ribose 1-phosphate (R02294, EC 2.4.2.1). Catalysed by purine-nucleoside phosphorylase: deoD.
